Valine, leucine and isoleucine degradation - Yersinia enterocolitica (type O:5) YE53/03
KEGG pathway yee00280
Organism: Yersinia enterocolitica (type O:5) YE53/03 (Prokaryotes > Bacteria > Enterobacteria > Yersinia)
Projected from a reference pathway through KEGG orthologs, so not all of it need apply to this organism.
Class: Metabolism > Amino acid metabolism

Reactions:
* L-Leucine <=> 4-Methyl-2-oxopentanoate. L-Leucine + 2-Oxoglutarate <=> 4-Methyl-2-oxopentanoate + L-Glutamate (R01090, EC 2.6.1.42). Catalysed by branched-chain amino acid aminotransferase: ilvE (YE5303_40911).
* Enzyme N6-(dihydrolipoyl)lysine => Enzyme N6-(lipoyl)lysine. Enzyme N6-(dihydrolipoyl)lysine + NAD+ <=> Enzyme N6-(lipoyl)lysine + NADH + H+ (R07618, EC 1.8.1.4). Catalysed by dihydrolipoyl dehydrogenase: lpdA (YE5303_26431), YE5303_42201.
* (R)-Methylmalonyl-CoA <=> Succinyl-CoA (R00833, EC 5.4.99.2). Catalysed by methylmalonyl-CoA mutase: YE5303_20581, YE5303_34041.
* 2-Methylbut-2-enoyl-CoA => (2S,3S)-3-Hydroxy-2-methylbutanoyl-CoA. (2S,3S)-3-Hydroxy-2-methylbutanoyl-CoA <=> 2-Methylbut-2-enoyl-CoA + H2O (R04204, EC 4.2.1.17). Catalysed by 3-hydroxyacyl-CoA dehydrogenase / enoyl-CoA hydratase / 3-hydroxybutyryl-CoA epimerase: faoA (YE5303_10711); 3-hydroxyacyl-CoA dehydrogenase / enoyl-CoA hydratase / 3-hydroxybutyryl-CoA epimerase / enoyl-CoA isomerase: fadB (YE5303_42071).
* (2S,3S)-3-Hydroxy-2-methylbutanoyl-CoA <=> 2-Methylacetoacetyl-CoA. (2S,3S)-3-Hydroxy-2-methylbutanoyl-CoA + NAD+ <=> 2-Methylacetoacetyl-CoA + NADH + H+ (R04203, EC 1.1.1.35). Catalysed by 3-hydroxyacyl-CoA dehydrogenase / enoyl-CoA hydratase / 3-hydroxybutyryl-CoA epimerase: faoA; 3-hydroxyacyl-CoA dehydrogenase / enoyl-CoA hydratase / 3-hydroxybutyryl-CoA epimerase / enoyl-CoA isomerase: fadB.
* 2-Methylacetoacetyl-CoA => Propanoyl-CoA + Acetyl-CoA. Propanoyl-CoA + Acetyl-CoA <=> CoA + 2-Methylacetoacetyl-CoA (R00927, EC 2.3.1.16). Catalysed by acetyl-CoA acyltransferase: YE5303_10701, fadA (YE5303_42061).
* Acetyl-CoA <=> Acetoacetyl-CoA. 2 Acetyl-CoA <=> CoA + Acetoacetyl-CoA (R00238, EC 2.3.1.16). Catalysed by acetyl-CoA acyltransferase: YE5303_10701, fadA.
* 2-Methylprop-2-enoyl-CoA => (S)-3-Hydroxyisobutyryl-CoA. 2-Methylprop-2-enoyl-CoA + H2O <=> (S)-3-Hydroxyisobutyryl-CoA (R04224, EC 4.2.1.17). Catalysed by 3-hydroxyacyl-CoA dehydrogenase / enoyl-CoA hydratase / 3-hydroxybutyryl-CoA epimerase: faoA; 3-hydroxyacyl-CoA dehydrogenase / enoyl-CoA hydratase / 3-hydroxybutyryl-CoA epimerase / enoyl-CoA isomerase: fadB.
* 3-Methylcrotonyl-CoA <=> 3-Hydroxyisovaleryl-CoA. 3-Hydroxyisovaleryl-CoA <=> 3-Methylcrotonyl-CoA + H2O (R04137, EC 4.2.1.17). Catalysed by 3-hydroxyacyl-CoA dehydrogenase / enoyl-CoA hydratase / 3-hydroxybutyryl-CoA epimerase: faoA; 3-hydroxyacyl-CoA dehydrogenase / enoyl-CoA hydratase / 3-hydroxybutyryl-CoA epimerase / enoyl-CoA isomerase: fadB.
* L-Valine <=> 3-Methyl-2-oxobutanoic acid. L-Valine + 2-Oxoglutarate <=> 3-Methyl-2-oxobutanoic acid + L-Glutamate (R01214, EC 2.6.1.42). Catalysed by branched-chain amino acid aminotransferase: ilvE.
* 2-Methyl-3-oxopropanoate => Propanoyl-CoA. 2-Methyl-3-oxopropanoate + CoA + NAD+ <=> Propanoyl-CoA + CO2 + NADH + H+ (R00922, EC 1.2.1.27). Catalysed by malonate-semialdehyde dehydrogenase (acetylating) / methylmalonate-semialdehyde dehydrogenase: YE5303_38631.
* L-Isoleucine <=> (S)-3-Methyl-2-oxopentanoic acid. L-Isoleucine + 2-Oxoglutarate <=> (S)-3-Methyl-2-oxopentanoic acid + L-Glutamate (R02199, EC 2.6.1.42). Catalysed by branched-chain amino acid aminotransferase: ilvE.
